Lactobacillus psittaci DSM 15354 (Tjmoutinho/Lactobacillus): Exchange and demand reactions
Organism: Lactobacillus psittaci DSM 15354
88 reactions.

Boundary reactions, extracellular, both ways: H+; L-methionine R-oxide; Pb; Glycine; L-alanylglycine; ala-L-Thr-L; PPi; ala-L-glu-L; Salicin; Cd2+; GLUM; D-Fructose; Glycerol-3-phosphate; H2O; L-Glutamate; Na+; Cu2+; D-Mannitol; Cys-Gly; L-Arginine; Ornithine; Maltose; Glycerol; Gly-Met; Phosphate; L-Methionine; Zn2+; ala-L-asp-L; Sucrose; Dulcose; Gly-Phe; D-Serine; L-Serine; D-Methionine; N-Acetyl-D-glucosamine; Gly-Cys; Ursin; XAN; Gly-Gln; Riboflavin; Sorbitol; D-Alanine; Mg; D-Mannose; Gly-Tyr; fe3; Co2+; L-Methionine S-oxide; Hg2+; Ala-Leu; gly-asp-L; D-Glucose; TRHL; D-Ribose; HYXN; gly-pro-L; Gly-Leu; Mn2+; O2; gly-glu-L; Ala-Gln; Uracil; L-Glutamine; met-L-ala-L; gly-asn-L; K+; Ala-His; Thiamin; CELB; CO2; ocdca; L-Isoleucine; Cl-; Folate; L-Valine; meso-2,6-Diaminopimelate; L-Tryptophan; PAN; L-Lysine; Menaquinone 7; Sulfate; Ca2+; Propionate; Heme; Spermidine; Nicotinamide ribonucleotide; Putrescine.
Boundary reactions, cytosol, both ways: Biomass.